Fructose and mannose metabolism - Mannheimia haemolytica 89010807N lktA-
KEGG pathway mhay00051
Organism: Mannheimia haemolytica 89010807N lktA- (Prokaryotes > Bacteria > other Gammaproteobacteria > Mannheimia)
Projected from a reference pathway through KEGG orthologs, so not all of it need apply to this organism.
Class: Metabolism > Carbohydrate metabolism

Reactions
  D-Mannose 6-phosphate <=> D-Mannose 1-phosphate (R01818, EC 5.4.2.8). Catalysed by phosphomannomutase: VK67_00380.
  D-Fructose => D-Fructose 6-phosphate. ATP + D-Fructose <=> ADP + D-Fructose 6-phosphate (R00760, EC 2.7.1.4). Catalysed by fructokinase: VK67_11810.
  D-Fructose 6-phosphate => D-Fructose 1,6-bisphosphate. ATP + D-Fructose 6-phosphate <=> ADP + D-Fructose 1,6-bisphosphate (R00756, EC 2.7.1.11). Catalysed by 6-phosphofructokinase 1: VK67_04600.
  D-Fructose 1,6-bisphosphate => D-Fructose 6-phosphate. D-Fructose 1,6-bisphosphate + H2O <=> D-Fructose 6-phosphate + Orthophosphate (R00762, EC 3.1.3.11). Catalysed by fructose-1,6-bisphosphatase I: VK67_11875.
  D-Fructose 1,6-bisphosphate <=> D-Glyceraldehyde 3-phosphate. D-Fructose 1,6-bisphosphate <=> Glycerone phosphate + D-Glyceraldehyde 3-phosphate (R01068, EC 4.1.2.13). Catalysed by fructose-bisphosphate aldolase, class II: VK67_03805.
  D-Glyceraldehyde 3-phosphate <=> Glycerone phosphate (R01015, EC 5.3.1.1). Catalysed by triosephosphate isomerase (TIM): VK67_02080.
  D-Fructose 1-phosphate <=> Glycerone phosphate + D-Glyceraldehyde (R02568, EC 4.1.2.13). Catalysed by fructose-bisphosphate aldolase, class II: VK67_03805.
  D-Fructose 1-phosphate => D-Fructose 1,6-bisphosphate. ATP + D-Fructose 1-phosphate <=> ADP + D-Fructose 1,6-bisphosphate (R13203, EC 2.7.1.56). Catalysed by 1-phosphofructokinase: fruK (VK67_08620).
  D-Fructose => D-Fructose 1-phosphate. Protein N(pi)-phospho-L-histidine + D-Fructose <=> Protein histidine + D-Fructose 1-phosphate (R03232, EC 2.7.1.202). Catalysed by fructose PTS system EIIBC or EIIC component: VK67_08625.
  D-Mannose => D-Mannose 6-phosphate. Protein N(pi)-phospho-L-histidine + D-Mannose <=> Protein histidine + D-Mannose 6-phosphate (R02630, EC 2.7.1.191). Catalysed by mannose PTS system EIIA component: VK67_04120; mannose PTS system EIIAB component: VK67_02100; mannose PTS system EIIC component: VK67_02095, VK67_04130; mannose PTS system EIID component: VK67_02090, VK67_04135.
  alpha-D-Glucose <=> D-Fructose (R00878, EC 5.3.1.5). Catalysed by xylose isomerase: VK67_13450.
  D-Sorbitol => Sorbitol 6-phosphate. Protein N(pi)-phospho-L-histidine + D-Sorbitol <=> Protein histidine + Sorbitol 6-phosphate (R05820, EC 2.7.1.198). Catalysed by glucitol/sorbitol PTS system EIIA component: VK67_13545; glucitol/sorbitol PTS system EIIB component: srlE (VK67_13550); glucitol/sorbitol PTS system EIIC component: srlA (VK67_13555).
  Sorbitol 6-phosphate <=> D-Fructose 6-phosphate. Sorbitol 6-phosphate + NAD+ <=> D-Fructose 6-phosphate + NADH + H+ (R07133, EC 1.1.1.140). Catalysed by sorbitol-6-phosphate 2-dehydrogenase: VK67_13540.
  L-Fucose <=> L-Fuculose (R03163, EC 5.3.1.25, 5.3.1.3). Catalysed by L-fucose/D-arabinose isomerase: fucI (VK67_13660).
  L-Fuculose => L-Fuculose 1-phosphate. ATP + L-Fuculose <=> ADP + L-Fuculose 1-phosphate (R03241, EC 2.7.1.51). Catalysed by L-fuculokinase: VK67_13665.
  L-Fuculose 1-phosphate => (S)-Lactaldehyde + Glycerone phosphate. L-Fuculose 1-phosphate <=> Glycerone phosphate + (S)-Lactaldehyde (R02262, EC 4.1.2.17). Catalysed by L-fuculose-phosphate aldolase: VK67_13675.
  D-Mannitol 1-phosphate <=> D-Fructose 6-phosphate. D-Mannitol 1-phosphate + NAD+ <=> D-Fructose 6-phosphate + NADH + H+ (R00758, EC 1.1.1.17). Catalysed by mannitol-1-phosphate 5-dehydrogenase: VK67_13500.
  D-Mannitol 1-phosphate <=> Mannitol. D-Mannitol 1-phosphate + H2O <=> Mannitol + Orthophosphate (R02167, EC 3.1.3.22). Catalysed by mannitol-1-/sugar-/sorbitol-6-/2-deoxyglucose-6-phosphatase: VK67_13530.
  Mannitol => D-Mannitol 1-phosphate. Protein N(pi)-phospho-L-histidine + Mannitol <=> Protein histidine + D-Mannitol 1-phosphate (R02704, EC 2.7.1.197). Catalysed by mannitol PTS system EIICBA or EIICB component: VK67_13505.
